AGORA2 Enterococcus faecalis CH116: Butanoate metabolism
Organism: Enterococcus faecalis CH116
3 reactions and 2 genes.

1. acetolactate decarboxylase (ACLDC), EC 4.1.1.5
   (S)-2-Acetolactate + H+ → (R)-Acetoin + CO2  (cytosol)
   Genes: UMC_RS10005

2. acetoin dehydrogenase complex (ACTNDH), EC 2.3.1.190
   (R)-Acetoin + CoA + NAD+ ⇌ Acetaldehyde + Acetyl-CoA + H+ + NADH  (cytosol)

3. Butyrate kinase, reversible (BUTKr), EC 2.7.2.7
   ATP + Butyrate ⇌ ADP + Butanoyl phosphate  (cytosol)
   Genes: UMC_RS11810

Genes: UMC_RS10005, UMC_RS11810